Pathway: Cysteine and methionine metabolism - Geobacillus sp. Y4.1MC1
KEGG pathway gmc00270
Organism: Geobacillus sp. Y4.1MC1 (Prokaryotes > Bacteria > Bacilli > Geobacillus)
Projected from a reference pathway through KEGG orthologs, so not all of it need apply to this organism.
Only part of this genome's gene assignments is listed here.
Class: Metabolism > Amino acid metabolism

[Methionine salvage pathway (module M00034, complete in this genome)]
1) L-Methionine => S-Adenosyl-L-methionine. Orthophosphate + Diphosphate + S-Adenosyl-L-methionine <=> ATP + L-Methionine + H2O (R00177, EC 2.5.1.6). Catalysed by S-adenosylmethionine synthetase: GY4MC1_0744.
2) S-Adenosyl-L-methionine => S-Adenosylmethioninamine. S-Adenosyl-L-methionine + H+ <=> S-Adenosylmethioninamine + CO2 (R00178, EC 4.1.1.50). Catalysed by S-adenosylmethionine decarboxylase: GY4MC1_0842.
3) S-Adenosylmethioninamine => 5'-Methylthioadenosine. S-Adenosylmethioninamine + Putrescine <=> 5'-Methylthioadenosine + Spermidine (R01920, EC 2.5.1.16). Catalysed by spermidine synthase: GY4MC1_1961, GY4MC1_3746.
4) 5'-Methylthioadenosine => 5-Methylthio-D-ribose. 5'-Methylthioadenosine + H2O <=> Adenine + 5-Methylthio-D-ribose (R01401, EC 3.2.2.9). Catalysed by adenosylhomocysteine nucleosidase: GY4MC1_1025.
5) 5-Methylthio-D-ribose => S-Methyl-5-thio-D-ribose 1-phosphate. ATP + 5-Methylthio-D-ribose <=> ADP + S-Methyl-5-thio-D-ribose 1-phosphate (R04143, EC 2.7.1.100). Catalysed by 5-methylthioribose kinase: GY4MC1_2916.
* Alternative to steps 4-5: 5'-Methylthioadenosine => S-Methyl-5-thio-D-ribose 1-phosphate. 5'-Methylthioadenosine + Orthophosphate <=> Adenine + S-Methyl-5-thio-D-ribose 1-phosphate (R01402, EC 2.4.2.28). Catalysed by purine-nucleoside/S-methyl-5'-thioadenosine phosphorylase / adenosine deaminase: GY4MC1_2765.
6) S-Methyl-5-thio-D-ribose 1-phosphate <=> S-Methyl-5-thio-D-ribulose 1-phosphate (R04420, EC 5.3.1.23). Catalysed by methylthioribose-1-phosphate isomerase: GY4MC1_2917.
7) S-Methyl-5-thio-D-ribulose 1-phosphate => 2,3-Diketo-5-methylthiopentyl-1-phosphate. S-Methyl-5-thio-D-ribulose 1-phosphate <=> 2,3-Diketo-5-methylthiopentyl-1-phosphate + H2O (R07392, EC 4.2.1.109). Catalysed by methylthioribulose-1-phosphate dehydratase: GY4MC1_2911.
8) 2,3-Diketo-5-methylthiopentyl-1-phosphate <=> 2-Hydroxy-3-keto-5-methylthiopentenyl-1-phosphate (R07393, EC 5.3.2.5). Catalysed by 2,3-diketo-5-methylthiopentyl-1-phosphate enolase: GY4MC1_2913.
9) 2-Hydroxy-3-keto-5-methylthiopentenyl-1-phosphate => 1,2-Dihydroxy-5-(methylthio)pent-1-en-3-one. 2-Hydroxy-3-keto-5-methylthiopentenyl-1-phosphate + H2O <=> 1,2-Dihydroxy-5-(methylthio)pent-1-en-3-one + Orthophosphate (R07394, EC 3.1.3.87). Catalysed by 2-hydroxy-3-keto-5-methylthiopentenyl-1-phosphate phosphatase: GY4MC1_2912.
10) 1,2-Dihydroxy-5-(methylthio)pent-1-en-3-one => 4-Methylthio-2-oxobutanoic acid. 1,2-Dihydroxy-5-(methylthio)pent-1-en-3-one + Oxygen <=> 4-Methylthio-2-oxobutanoic acid + Formate (R07364, EC 1.13.11.54). Catalysed by 1,2-dihydroxy-3-keto-5-methylthiopentene dioxygenase: GY4MC1_2910.
11) 4-Methylthio-2-oxobutanoic acid <=> L-Methionine. L-Glutamine + 4-Methylthio-2-oxobutanoic acid <=> 2-Oxoglutaramate + L-Methionine (R12507, EC 2.6.1.117). Catalysed by L-glutamine---4-(methylsulfanyl)-2-oxobutanoate aminotransferase: GY4MC1_2914.

[Methionine biosynthesis, aspartate => homoserine => methionine (module M00017, complete in this genome)]
1) L-Aspartate => 4-Phospho-L-aspartate. ATP + L-Aspartate <=> ADP + 4-Phospho-L-aspartate (R00480, EC 2.7.2.4). Catalysed by aspartate kinase: GY4MC1_0258, GY4MC1_0896, GY4MC1_2630.
2) 4-Phospho-L-aspartate => L-Aspartate 4-semialdehyde. L-Aspartate 4-semialdehyde + Orthophosphate + NADP+ <=> 4-Phospho-L-aspartate + NADPH + H+ (R02291, EC 1.2.1.11). Catalysed by aspartate-semialdehyde dehydrogenase: GY4MC1_2631.
3) L-Aspartate 4-semialdehyde <=> L-Homoserine. L-Homoserine + NAD+ <=> L-Aspartate 4-semialdehyde + NADH + H+ (R01773, EC 1.1.1.3). Catalysed by homoserine dehydrogenase: GY4MC1_0529. Alternatively: L-Homoserine + NADP+ <=> L-Aspartate 4-semialdehyde + NADPH + H+ (R01775, EC 1.1.1.3). Catalysed by homoserine dehydrogenase: GY4MC1_0529.
4) L-Homoserine <=> O-Succinyl-L-homoserine. Succinyl-CoA + L-Homoserine <=> CoA + O-Succinyl-L-homoserine (R01777, EC 2.3.1.46). Catalysed by homoserine O-succinyltransferase/O-acetyltransferase: GY4MC1_2067.
5) O-Succinyl-L-homoserine => L-Cystathionine. O-Succinyl-L-homoserine + L-Cysteine <=> L-Cystathionine + Succinate (R03260, EC 2.5.1.48). Catalysed by cystathionine gamma-synthase: GY4MC1_2992.
6) From the product of step 3: L-Homoserine => O-Phospho-L-homoserine. ATP + L-Homoserine <=> ADP + O-Phospho-L-homoserine (R01771, EC 2.7.1.39). Catalysed by homoserine kinase: GY4MC1_0531.
7) O-Phospho-L-homoserine => L-Cystathionine. Reaction R13363.
8) L-Cystathionine => L-Homocysteine. L-Cystathionine + H2O <=> L-Homocysteine + Ammonia + Pyruvate (R01286, EC 4.4.1.13). Catalysed by cysteine-S-conjugate beta-lyase: GY4MC1_2991; cysteine-S-conjugate beta-lyase: GY4MC1_0555.
9) L-Homocysteine => L-Methionine. 5-Methyltetrahydrofolate + L-Homocysteine <=> Tetrahydrofolate + L-Methionine (R00946, EC 2.1.1.13). Catalysed by 5-methyltetrahydrofolate--homocysteine methyltransferase: GY4MC1_3090; methionine synthase / methylenetetrahydrofolate reductase (NADH): GY4MC1_3089.

[Cysteine biosynthesis, serine => cysteine (module M00021, complete in this genome)]
1) L-Serine <=> O-Acetyl-L-serine. L-Serine + Acetyl-CoA <=> O-Acetyl-L-serine + CoA (R00586, EC 2.3.1.30). Catalysed by serine O-acetyltransferase: GY4MC1_0088.
2) O-Acetyl-L-serine + Hydrogen sulfide => L-Cysteine. O-Acetyl-L-serine + Hydrogen sulfide <=> L-Cysteine + Acetate (R00897, EC 2.5.1.47). Catalysed by cysteine synthase: GY4MC1_0069, GY4MC1_1621.

[Cysteine biosynthesis, methionine => cysteine (module M00609, partly present)]
1) L-Methionine => S-Adenosyl-L-methionine. Reaction R00177 (GY4MC1_0744), as in step 1 of module M00034.
2) S-Adenosyl-L-methionine => S-Adenosyl-L-homocysteine. Reaction R10404.
3) S-Adenosyl-L-homocysteine => S-Ribosyl-L-homocysteine. S-Adenosyl-L-homocysteine + H2O <=> S-Ribosyl-L-homocysteine + Adenine (R00194, EC 3.2.2.9). Catalysed by adenosylhomocysteine nucleosidase: GY4MC1_1025.
4) S-Ribosyl-L-homocysteine => L-Homocysteine. S-Ribosyl-L-homocysteine <=> (S)-4,5-Dihydroxypentane-2,3-dione + L-Homocysteine (R01291, EC 4.4.1.21). Catalysed by S-ribosylhomocysteine lyase: GY4MC1_0733.
5) L-Homocysteine => L-Cystathionine. O-Acetyl-L-serine + L-Homocysteine <=> L-Cystathionine + Acetate (R10305, EC 2.5.1.134). Catalysed by cystathionine beta-synthase (O-acetyl-L-serine): GY4MC1_1026.
6) L-Cystathionine <=> L-Cysteine. L-Cystathionine + H2O <=> L-Cysteine + Ammonia + 2-Oxobutanoate (R01001, EC 4.4.1.1). Catalysed by cystathionine gamma-lyase / homocysteine desulfhydrase: GY4MC1_1027.

[Further reactions]
* L-Methionine => Methanethiol. L-Methionine + H2O <=> Methanethiol + Ammonia + 2-Oxobutanoate (R00654, EC 4.4.1.11). Catalysed by methionine-gamma-lyase: GY4MC1_0190, GY4MC1_1463.
* Methanethiol => L-Methionine. O-Acetyl-L-homoserine + Methanethiol <=> L-Methionine + Acetate (R00651, EC 2.5.1.49). Catalysed by O-acetylhomoserine (thiol)-lyase: GY4MC1_3484.
* 4-Methylthio-2-oxobutanoic acid => L-Methionine. L-Methionine + H2O + Oxygen <=> 4-Methylthio-2-oxobutanoic acid + Ammonia + Hydrogen peroxide (R00648, EC 1.4.3.2). Catalysed by L-amino-acid oxidase: GY4MC1_1417.
* 1,2-Dihydroxy-5-(methylthio)pent-1-en-3-one => 3-(Methylthio)propanoate. 1,2-Dihydroxy-5-(methylthio)pent-1-en-3-one + Oxygen <=> 3-(Methylthio)propanoate + Formate + CO (R07363, EC 1.13.11.53). Catalysed by 1,2-dihydroxy-3-keto-5-methylthiopentene dioxygenase: GY4MC1_2910.
* L-Homoserine => O-Acetyl-L-homoserine. Acetyl-CoA + L-Homoserine <=> CoA + O-Acetyl-L-homoserine (R01776, EC 2.3.1.31). Catalysed by homoserine O-succinyltransferase/O-acetyltransferase: GY4MC1_2067.
* O-Acetyl-L-homoserine => L-Homocysteine. O-Acetyl-L-homoserine + Hydrogen sulfide <=> L-Homocysteine + Acetate (R01287, EC 2.5.1.49). Catalysed by O-acetylhomoserine (thiol)-lyase: GY4MC1_3484.
* O-Acetyl-L-homoserine => L-Homocysteine. O-Acetyl-L-homoserine + Thiosulfate + Thioredoxin + H+ <=> L-Homocysteine + Sulfite + Thioredoxin disulfide + Acetate (R02026). Catalysed by cystathionine gamma-synthase: GY4MC1_2992; O-acetylhomoserine (thiol)-lyase: GY4MC1_3484.
* O-Acetyl-L-homoserine => L-Cystathionine. O-Acetyl-L-homoserine + L-Cysteine <=> L-Cystathionine + Acetate (R03217, EC 2.5.1.48). Catalysed by cystathionine gamma-synthase: GY4MC1_2992.
* O-Succinyl-L-homoserine => 2-Oxobutanoate. O-Succinyl-L-homoserine + H2O <=> 2-Oxobutanoate + Succinate + Ammonia (R00999, EC 2.5.1.48). Catalysed by cystathionine gamma-synthase: GY4MC1_2992.
* 2-Oxobutanoate <=> (S)-2-Aminobutanoate. (S)-2-Aminobutanoate + 2-Oxoglutarate <=> 2-Oxobutanoate + L-Glutamate (R10991, EC 2.6.1.42). Catalysed by branched-chain amino acid aminotransferase: GY4MC1_0908.
* O-Succinyl-L-homoserine => L-Homocysteine. O-Succinyl-L-homoserine + Hydrogen sulfide <=> L-Homocysteine + Succinate (R01288, EC 2.5.1.48). Catalysed by cystathionine gamma-synthase: GY4MC1_2992.
* L-Cysteine <=> Pyruvate. L-Cysteine + H2O <=> Hydrogen sulfide + Pyruvate + Ammonia (R00782, EC 4.4.1.1, 4.4.1.13). Catalysed by cysteine-S-conjugate beta-lyase: GY4MC1_2991; cysteine-S-conjugate beta-lyase: GY4MC1_0555; cystathionine gamma-lyase / homocysteine desulfhydrase: GY4MC1_1027.
* 3-Sulfino-L-alanine => 3-Sulfinylpyruvate. 3-Sulfino-L-alanine + 2-Oxoglutarate <=> 3-Sulfinylpyruvate + L-Glutamate (R02619, EC 2.6.1.1). Catalysed by aspartate aminotransferase: GY4MC1_1388.
* Mercaptopyruvate => 3-Mercaptolactate. 3-Mercaptolactate + NAD+ <=> Mercaptopyruvate + NADH + H+ (R03104, EC 1.1.1.27). Catalysed by L-lactate dehydrogenase: GY4MC1_3298.
* Mercaptopyruvate => Pyruvate. Mercaptopyruvate + Thioredoxin <=> Hydrogen sulfide + Pyruvate + Thioredoxin disulfide (R03105, EC 2.8.1.2). Catalysed by thiosulfate/3-mercaptopyruvate sulfurtransferase: GY4MC1_1650.
* L-Cysteine <=> Mercaptopyruvate. L-Cysteine + 2-Oxoglutarate <=> Mercaptopyruvate + Glutamate (R00896, EC 2.6.1.1). Catalysed by aspartate aminotransferase: GY4MC1_1388.
* L-Cysteate <=> 3-Sulfopyruvate. L-Cysteate + 2-Oxoglutarate <=> 3-Sulfopyruvate + L-Glutamate (R02433, EC 2.6.1.1). Catalysed by aspartate aminotransferase: GY4MC1_1388.
* L-Cystine => Thiocysteine. L-Cystine + H2O <=> Pyruvate + Ammonia + Thiocysteine (R02408, EC 4.4.1.1, 4.4.1.13). Catalysed by cysteine-S-conjugate beta-lyase: GY4MC1_2991; cysteine-S-conjugate beta-lyase: GY4MC1_0555; cystathionine gamma-lyase / homocysteine desulfhydrase: GY4MC1_1027.
* L-Serine => Dehydroalanine. L-Serine <=> Dehydroalanine + H2O (R00590, EC 4.3.1.17). Catalysed by L-serine dehydratase: GY4MC1_0693, GY4MC1_0694.
* O-Phospho-L-serine <=> 3-Phosphonooxypyruvate. O-Phospho-L-serine + 2-Oxoglutarate <=> 3-Phosphonooxypyruvate + L-Glutamate (R04173, EC 2.6.1.52). Catalysed by phosphoserine aminotransferase: GY4MC1_3159.
* 3-Phosphonooxypyruvate <=> 3-Phospho-D-glycerate. 3-Phospho-D-glycerate + NAD+ <=> 3-Phosphonooxypyruvate + NADH + H+ (R01513, EC 1.1.1.95). Catalysed by D-3-phosphoglycerate dehydrogenase / 2-oxoglutarate reductase: GY4MC1_1305.
* O-Phospho-L-serine => L-Cysteine. O-Phospho-L-serine + Hydrogen sulfide <=> L-Cysteine + Orthophosphate (R07274, EC 2.5.1.47). Catalysed by cysteine synthase: GY4MC1_0069, GY4MC1_1621.
* L-Methionine S-oxide => L-Methionine. L-Methionine + Thioredoxin disulfide + H2O <=> L-Methionine S-oxide + Thioredoxin (R02025, EC 1.8.4.14). Catalysed by L-methionine (R)-S-oxide reductase: GY4MC1_0792.
* (2R)-3-Sulfolactate <=> 3-Sulfopyruvate. (2R)-3-Sulfolactate + NAD+ <=> 3-Sulfopyruvate + NADH + H+ (R07136, EC 1.1.1.37). Catalysed by malate dehydrogenase: GY4MC1_0835.

[Modules complete in this genome]
* Cysteine biosynthesis, serine => cysteine (M00021)
* Methionine salvage pathway (M00034)
* Methionine biosynthesis, aspartate => homoserine => methionine (M00017)
